376_genome (pavan-kumar-s/community_modelling): hydrogen production VI
Organism: an organism or community that the file does not name
5 reactions and 3 genes.

reaction | equation | compartment | EC | gene rule | PMID
hydrogen:ferredoxin oxidoreductase | 2 H+ + 2 Reducedferredoxin → 2 Oxidizedferredoxin + H2 | cytosol | 1.12.7.2 | NODE_2_281514_283268 and NODE_7_197136_198263 and NODE_7_198359_199333 | -
ferredoxin hydrogenase (chemiosmosis) | 4 H+ [cytosol] + 2 Reducedferredoxin [cytosol] ⇌ 2 H+ [extracellular space] + 2 Oxidizedferredoxin [cytosol] + H2 [cytosol] | several | 1.12.7.2 | NODE_2_281514_283268 and NODE_7_197136_198263 and NODE_7_198359_199333 | -
hydrogenase (ubiquinone-8: 2 protons) (periplasm) | 2 H+ [cytosol] + H2 [cytosol] + Ubiquinone-8 [cytosol] → 2 H+ [extracellular space] + Ubiquinol-8 [cytosol] | several | 1.12.7.2 | NODE_2_281514_283268 and NODE_7_197136_198263 and NODE_7_198359_199333 | -
Hydrogenase (menaquinone8: 2 protons) (periplasm) | 2 H+ [cytosol] + H2 [cytosol] + Menaquinone 8 [cytosol] → 2 H+ [extracellular space] + Menaquinol 8 [cytosol] | several | 1.12.7.2 | NODE_2_281514_283268 and NODE_7_197136_198263 and NODE_7_198359_199333 | -
Hydrogenase (Demethylmenaquinone-8: 2 protons) (periplasm) | 2 H+ [cytosol] + H2 [cytosol] + 2-Demethylmenaquinone 8 [cytosol] → 2 H+ [extracellular space] + 2-Demethylmenaquinol 8 [cytosol] | several | 1.12.7.2 | NODE_2_281514_283268 and NODE_7_197136_198263 and NODE_7_198359_199333 | -